Glyoxylate and dicarboxylate metabolism in Neisseria gonorrhoeae FA 1090
Subsystem of KBase model GCF_000006845.1, a genome-scale metabolic model of Neisseria gonorrhoeae FA 1090. It holds 3 reactions and 3 genes.
The model file names no subsystems; reactions are grouped by the subsystem or pathway that their identifiers have in BiGG, VMH, KEGG or MetaCyc, so a group may be only a fragment of its pathway.

1. hydrogen-peroxide:hydrogen-peroxide oxidoreductase (rxn00006_c0), EC 1.11.1.21, 1.11.1.6
   2 H2O2 -> 2 H2O + O2  (cytosol)
   Genes: NGO1767

2. 4-hydroxy-2-oxoglutarate glyoxylate-lyase (pyruvate-forming) (rxn00328_c0), EC 4.1.3.16, 4.1.3.42
   4-Hydroxy-2-oxoglutarate <-> Pyruvate + Glyoxalate  (cytosol)
   Genes: NGO0713

3. 2-Phosphoglycolate phosphohydrolase (rxn00980_c0), EC 3.1.3.18
   H2O + 2-Phosphoglycolate -> Phosphate + Glycolate  (cytosol)
   Genes: NGO1052